Fructose and mannose metabolism in Sarcina nov ERR1022285
Subsystem of AGORA2 Sarcina nov ERR1022285, a genome-scale metabolic model of Sarcina nov ERR1022285, version 2.01. It holds 10 reactions and 18 genes.

- D-Fructose 1-phosphate <=> Dihydroxyacetone phosphate + D-Glyceraldehyde in the cytosol. D-Fructose 1-Phosphate D-Glyceraldehyde-3-Phosphate-Lyase (EC 4.1.2.13), encoded by ERR1022285.contigs.RAST.CDS.1425. Rhea 30854; KEGG R02568; MetaNetX MNXR99460.
- L-Rhamnulose 1-phosphate <=> Dihydroxyacetone phosphate + (S)-lactaldehyde in the cytosol. Rhamnulose-1-phosphate aldolase (EC 4.1.2.19), encoded by ERR1022285.contigs.RAST.CDS.2435. MetaNetX MNXR84117.
- ATP + D-Fructose => ADP + D-Fructose 6-phosphate + proton in the cytosol. Hexokinase (D-Fructose:ATP) (EC 2.7.1.1, 2.7.1.4), encoded by ERR1022285.contigs.RAST.CDS.2497 or ERR1022285.contigs.RAST.CDS.1813 or ERR1022285.contigs.RAST.CDS.1453. KEGG R00867; MetaNetX MNXR100614.
- D-Mannitol 1-phosphate + Nicotinamide adenine dinucleotide <=> D-Fructose 6-phosphate + proton + Nicotinamide adenine dinucleotide - reduced in the cytosol. mannitol-1-phosphate 5-dehydrogenase (EC 1.1.1.17), encoded by ERR1022285.contigs.RAST.CDS.2633 or ERR1022285.contigs.RAST.CDS.2634. MetaNetX MNXR83262.
- D-Mannose 6-phosphate <=> D-Fructose 6-phosphate in the cytosol. Mannose-6-Phosphate Isomerase (EC 5.3.1.8), encoded by ERR1022285.contigs.RAST.CDS.1795 or ERR1022285.contigs.RAST.CDS.90 or ERR1022285.contigs.RAST.CDS.66 or ERR1022285.contigs.RAST.CDS.741. KEGG R01819; MetaNetX MNXR101382.
- GDP + proton + D-Mannose 1-phosphate => GDP-alpha-D-mannose(2-) + hydrogenphosphate in the cytosol. Mannose-1-Phosphate Guanylyltransferase (GDP) (EC 2.7.7.22), encoded by ERR1022285.contigs.RAST.CDS.1356. Rhea 12908; KEGG R00883; MetaNetX MNXR101376.
- Water + mannotriose (beta-1,4) <=> D-Galactose + Melibiose in the cytosol. Alpha-galactosidase (EC 3.2.1.22), encoded by ERR1022285.contigs.RAST.CDS.2495 or ERR1022285.contigs.RAST.CDS.1504 or ERR1022285.contigs.RAST.CDS.1393. MetaNetX MNXR79744.
- D-Mannose 1-phosphate <=> D-Mannose 6-phosphate in the cytosol. Phosphomannomutase (EC 5.4.2.8), encoded by ERR1022285.contigs.RAST.CDS.1069. Rhea 11143; KEGG R01818; MetaNetX MNXR101729.
- L-Rhamnose <=> L-Rhamnulose in the cytosol. L-rhamnose isomerase (EC 5.3.1.14), encoded by ERR1022285.contigs.RAST.CDS.2436. MetaNetX MNXR4630.
- ATP + L-Rhamnulose => ADP + proton + L-Rhamnulose 1-phosphate in the cytosol. rhamnulokinase (EC 2.7.1.5), encoded by ERR1022285.contigs.RAST.CDS.2437. MetaNetX MNXR4631.

Genes: ERR1022285.contigs.RAST.CDS.1425, ERR1022285.contigs.RAST.CDS.2497, ERR1022285.contigs.RAST.CDS.1813, ERR1022285.contigs.RAST.CDS.1453, ERR1022285.contigs.RAST.CDS.2633, ERR1022285.contigs.RAST.CDS.2634, ERR1022285.contigs.RAST.CDS.1356, ERR1022285.contigs.RAST.CDS.1795, ERR1022285.contigs.RAST.CDS.90, ERR1022285.contigs.RAST.CDS.66, ERR1022285.contigs.RAST.CDS.741, ERR1022285.contigs.RAST.CDS.2495, ERR1022285.contigs.RAST.CDS.1504, ERR1022285.contigs.RAST.CDS.1393, ERR1022285.contigs.RAST.CDS.1069, ERR1022285.contigs.RAST.CDS.2436, ERR1022285.contigs.RAST.CDS.2437, ERR1022285.contigs.RAST.CDS.2435